fatty acid biosynthesis initiation I in an organism or community that the file does not name
Subsystem of SGB_021 (petemeng/metagenomics-best-practices), a genome-scale metabolic model of an organism or community that the file does not name. It holds 13 reactions and 11 genes.

1. Acetyl-CoA carbon-dioxide ligase (rxn05321_c0), EC 2.1.3.15
   Acetyl-CoA + carboxybiotin → Malonyl-CoA + BIOT  (cytosol)
   Genes: SGB_021__k141_40176_12 and SGB_021__k141_42177_2

2. Malonyl-CoA:[acyl-carrier-protein] S-malonyltransferase (rxn05465_c0), EC 2.3.1.85, 2.3.1.86
   Malonyl-CoA + ACP → CoA + Malonyl-acyl-carrierprotein-  (cytosol)
   Genes: SGB_021__k141_27401_2 or SGB_021__k141_35633_4 or SGB_021__k141_41678_9

3. Octanoyl-[acyl-carrier protein]:malonyl-[acyl-carrier-protein] C-acyltransferase (decarboxylating) (rxn05343_c0), EC 2.3.1.179, 2.3.1.41
   H+ + Octanoyl-ACP + Malonyl-acyl-carrierprotein- → CO2 + 3-oxodecanoyl-acp + ACP  (cytosol)
   Genes: SGB_021__k141_23862_4 or SGB_021__k141_27401_2 or SGB_021__k141_27481_9 or SGB_021__k141_35633_4 or SGB_021__k141_41678_6 or SGB_021__k141_43557_2 or SGB_021__k141_55030_17

4. acetyl-CoA:[acyl-carrier-protein] S-acetyltransferase (rxn05349_c0), EC 2.3.1.180
   Acetyl-CoA + ACP ⇌ CoA + Acetyl-ACP  (cytosol)
   Genes: SGB_021__k141_27401_2 or SGB_021__k141_35633_4 or SGB_021__k141_43557_2

5. Acyl-[acyl-carrier-protein]:malonyl-[acyl-carrier-protein] C-acyltransferase (decarboxylating) (rxn05347_c0), EC 2.3.1.179, 2.3.1.41
   H+ + Malonyl-acyl-carrierprotein- + Acetyl-ACP → CO2 + Acetoacetyl-ACP + ACP  (cytosol)
   Genes: SGB_021__k141_23862_4 or SGB_021__k141_27401_2 or SGB_021__k141_27481_9 or SGB_021__k141_35633_4 or SGB_021__k141_41678_6 or SGB_021__k141_43557_2 or SGB_021__k141_55030_17

6. Tetradecanoyl-[acyl-carrier protein]:malonyl-[acyl-carrier-protein] C-acyltransferase (decarboxylating) (rxn05344_c0), EC 2.3.1.179, 2.3.1.41
   H+ + Myristoyl-ACP + Malonyl-acyl-carrierprotein- → CO2 + 3-oxohexadecanoyl-acp + ACP  (cytosol)
   Genes: SGB_021__k141_23862_4 or SGB_021__k141_27401_2 or SGB_021__k141_27481_9 or SGB_021__k141_35633_4 or SGB_021__k141_41678_6 or SGB_021__k141_43557_2 or SGB_021__k141_55030_17

7. dodecanoyl-[acyl-carrier-protein]:malonyl-[acyl-carrier-protein] C-acyltransferase (decarboxylating) (rxn05345_c0), EC 2.3.1.179, 2.3.1.41
   H+ + Dodecanoyl-ACP + Malonyl-acyl-carrierprotein- → CO2 + 3-oxotetradecanoyl-acp + ACP  (cytosol)
   Genes: SGB_021__k141_23862_4 or SGB_021__k141_27401_2 or SGB_021__k141_27481_9 or SGB_021__k141_35633_4 or SGB_021__k141_41678_6 or SGB_021__k141_43557_2 or SGB_021__k141_55030_17

8. butyryl-[acyl-carrier protein]:malonyl-[acyl-carrier-protein] C-acyltransferase (decarboxylating) (rxn05346_c0), EC 2.3.1.179, 2.3.1.41
   H+ + Butyryl-ACP + Malonyl-acyl-carrierprotein- → CO2 + 3-Oxohexanoyl-[acp] + ACP  (cytosol)
   Genes: SGB_021__k141_23862_4 or SGB_021__k141_27401_2 or SGB_021__k141_27481_9 or SGB_021__k141_35633_4 or SGB_021__k141_41678_6 or SGB_021__k141_43557_2 or SGB_021__k141_55030_17

9. Decanoyl-[acyl-carrier protein]:malonyl-[acyl-carrier-protein] C-acyltransferase (decarboxylating) (rxn05348_c0), EC 2.3.1.179, 2.3.1.41
   H+ + Decanoyl-ACP + Malonyl-acyl-carrierprotein- → CO2 + 3-oxododecanoyl-acp + ACP  (cytosol)
   Genes: SGB_021__k141_23862_4 or SGB_021__k141_27401_2 or SGB_021__k141_27481_9 or SGB_021__k141_35633_4 or SGB_021__k141_41678_6 or SGB_021__k141_43557_2 or SGB_021__k141_55030_17

10. hexanoyl-[acyl-carrier protein]:malonyl-[acyl-carrier-protein] C-acyltransferase (decarboxylating) (rxn05350_c0), EC 2.3.1.179, 2.3.1.41
   H+ + Hexanoyl-ACP + Malonyl-acyl-carrierprotein- → CO2 + 3-oxooctanoyl-acp + ACP  (cytosol)
   Genes: SGB_021__k141_23862_4 or SGB_021__k141_27401_2 or SGB_021__k141_27481_9 or SGB_021__k141_35633_4 or SGB_021__k141_41678_6 or SGB_021__k141_43557_2 or SGB_021__k141_55030_17

11. beta-ketoacyl-ACP synthase (2) (rxn08766_c0), EC 2.3.1.180
   H+ + Acetyl-CoA + Malonyl-acyl-carrierprotein- → CO2 + CoA + Acetoacetyl-ACP  (cytosol)
   Genes: SGB_021__k141_43557_2

12. Acetyl-CoA:carbon-dioxide ligase (ADP-forming) (rxn06673_c0), EC 2.1.3.15
   Acetyl-CoA + Carboxybiotin-carboxyl-carrier protein → Malonyl-CoA + Holo-[carboxylase]  (cytosol)
   Genes: SGB_021__k141_40176_12 and SGB_021__k141_42177_2

13. dTDP-4-amino-4,6-dideoxy-D-glucose acetyltransferase (rxn11409_c0), EC 4.6.1.12
   Acetyl-CoA + dTDP-4-amino-4,6-dideoxy-D-galactose → H+ + CoA + dTDP-4-acetamido-4,6-dideoxy-D-galactose  (cytosol)
   Genes: SGB_021__k141_17260_2 or SGB_021__k141_41678_9